One subsystem of filtered-Reactions.tbl (DriesClose/Validation-PaRMMoSaHN), a genome-scale metabolic model of an organism or community that the file does not name: 7 reactions and 7 genes.

1. carbonate hydro-lyase (carbon-dioxide-forming), EC 4.2.1.1
   H+ + H2CO3 <-> H2O + CO2  (cytosol)
   KEGG R00132, R10092; MetaNetX MNXR100482

2. Acetyl-CoA:acetyl-CoA C-acetyltransferase, EC 2.3.1.16, 2.3.1.9
   2 Acetyl-CoA <-> CoA + Acetoacetyl-CoA  (cytosol)
   Genes: KDHFCO_04870 or KDHFCO_10185
   KEGG R00238; MetaNetX MNXR95194

3. butanoyl-CoA:acetyl-CoA C-butanoyltransferase, EC 2.3.1.9, 2.3.1.16
   Acetyl-CoA + Butyryl-CoA <-> CoA + 3-Oxohexanoyl-CoA  (cytosol)
   Genes: KDHFCO_04870 or KDHFCO_10185
   KEGG R01177; MetaNetX MNXR95196

4. Acetyl-CoA carbon-dioxide ligase, EC 2.1.3.15
   Acetyl-CoA + carboxybiotin -> Malonyl-CoA + BIOT  (cytosol)
   Genes: KDHFCO_09220 and KDHFCO_09225

5. succinate-semialdehyde:NADP+ oxidoreductase (CoA-acylating), EC 1.2.1.76
   H+ + NADPH + Succinyl-CoA <-> NADP + CoA + 4-Oxobutanoate  (cytosol)
   Genes: KDHFCO_12640

6. biotin-carboxyl-carrier-protein:carbon-dioxide ligase (ADP-forming), EC 6.3.4.14
   ATP + H2CO3 + Holo-[carboxylase] -> Phosphate + H+ + ADP + Carboxybiotin-carboxyl-carrier protein  (cytosol)
   Genes: KDHFCO_03370 or KDHFCO_09230
   KEGG R04385; MetaNetX MNXR96330

7. Acetyl-CoA:carbon-dioxide ligase (ADP-forming), EC 2.1.3.15
   Acetyl-CoA + Carboxybiotin-carboxyl-carrier protein -> Malonyl-CoA + Holo-[carboxylase]  (cytosol)
   Genes: KDHFCO_09220 and KDHFCO_09225
   KEGG R04386; MetaNetX MNXR95220

Subsystem: 3-hydroxypropanoate/4-hydroxybutanate cycle